Galactose metabolism in Gardnerella vaginalis
Subsystem of 2702.506 (emmamglass/bacterialvaginosis_interactions), a genome-scale metabolic model of Gardnerella vaginalis. It holds 15 reactions and 17 genes.
The model file names no subsystems; reactions are grouped by the subsystem or pathway that their identifiers have in BiGG, VMH, KEGG or MetaCyc, so a group may be only a fragment of its pathway.
Gene identifiers with a prefix, such as con:TQ29_09885, appear to be sequence matches in KEGG and can belong to other species.

1. 4-epimerase, EC 5.1.3.2
   UDP-glucose ⇌ UDP-galactose  (cytosol)
   Genes: con:TQ29_09885 or gvg:HMPREF0421_21174

2. UDP-D-galactopyranose furanomutase, EC 5.4.99.9
   UDP-galactose ⇌ UDP-D-galacto-1,4-furanose  (cytosol)
   Genes: gvg:HMPREF0421_20414 or lacy:A4V08_23345

3. UDPglucose:alpha-D-galactose-1-phosphate uridylyltransferase, EC 2.7.7.12
   D-Galactose 1-phosphate + UDP-glucose ⇌ UDP-galactose + Glucose-1-phosphate  (cytosol)
   Genes: gvg:HMPREF0421_21183 or gvg:HMPREF0421_21097

4. Lactose galactohydrolase, EC 3.2.1.108
   beta-Lactose + H2O ⇌ beta D-Galactose + ALPHA-D-GLUCOSE  (cytosol)
   Genes: lrs:PX52LOC_03356 or tit:Thit_0052 or alus:STSP2_02529 or gvh:HMPREF9231_1385

5. Sucrose Alpha-Glucohydrolase, EC 3.2.1.10, 3.2.1.20, 3.2.1.26
   Sucrose + H2O ⇌ D-Fructose + ALPHA-D-GLUCOSE  (cytosol)
   Genes: bfr:BF1397 or ane:AN27039_2097 or gvh:HMPREF9231_0082 or aft:BBF96_01660

6. Melibiose Galactohydrolase, EC 3.2.1.22
   Melibiose + H2O ⇌ alpha-D-Galactose + ALPHA-D-GLUCOSE  (cytosol)
   Genes: bcor:BCOR_0138

7. R06070, EC 3.2.1.-, 3.2.1.22
   Melitose + H2O ⇌ Sucrose + alpha-D-Galactose  (cytosol)
   Genes: bcor:BCOR_0138

8. R03634, EC 3.2.1.22
   Stachyose + H2O ⇌ Melitose + alpha-D-Galactose  (cytosol)
   Genes: bcor:BCOR_0138

9. Manninotriose Galactohydrolase, EC 3.2.1.22
   Manninotriose + H2O ⇌ Galactose + Melibiose  (cytosol)
   Genes: bcor:BCOR_0138

10. ATP:D-galactose 1-phosphotransferase, EC 2.7.1.6
   Galactose + ATP ⇌ ADP + H+ + D-Galactose 1-phosphate  (cytosol)
   Genes: gvg:HMPREF0421_21182

11. Galactosylglycerol Galactohydrolase, EC 3.2.1.22
   Galactosylglycerol + H2O ⇌ Glycerol + Galactose  (cytosol)
   Genes: bcor:BCOR_0138

12. Melibiitol Galactohydrolase, EC 3.2.1.22
   Melibiitol + H2O ⇌ Sorbitol + Galactose  (cytosol)
   Genes: bcor:BCOR_0138

13. Epimelibiose Galactohydrolase, EC 3.2.1.22
   Epimelibiose + H2O ⇌ D-Mannose + Galactose  (cytosol)
   Genes: bcor:BCOR_0138

14. 3-O-Alpha-D-Galactosyl-1D-Myo-Inositol Galactohydrolase, EC 3.2.1.22
   Galactinol + H2O ⇌ Galactose + L-Inositol  (cytosol)
   Genes: bcor:BCOR_0138

15. Protein-N(pai)-phosphohistidine:sugar N(pai)-phosphotransferase, EC 2.7.1.69
   beta-Lactose + Protein N-pros-phosphohistidine ⇌ Lactose-6-phosphate + Protein histidine  (cytosol)
   Genes: erm:EYR00_14535